One subsystem of The Consensus Genome-Scale Metabolic Model of Yeast (SysBioChalmers/overflow), a genome-scale metabolic model of Saccharomyces cerevisiae S288C: 9 reactions and 4 genes.

- 0.221566 prot_P53312 [cytoplasm] + 0.165495 prot_P53598 [cytoplasm] + ATP [mitochondrion] + coenzyme A [mitochondrion] + itaconate [mitochondrion] => ADP [mitochondrion] + itaconyl-CoA [mitochondrion] + phosphate [mitochondrion]. itaconate-CoA ligase (ADP-forming) (EC 6.2.1.5), encoded by LSC2 [YGR244C] and LSC1 [YOR142W]. PMID 9874242. KEGG R02404; MetaNetX MNXR100884.
- 0.592184 prot_P53312 [cytoplasm] + 0.442323 prot_P53598 [cytoplasm] + ADP [mitochondrion] + itaconyl-CoA [mitochondrion] + phosphate [mitochondrion] => ATP [mitochondrion] + coenzyme A [mitochondrion] + itaconate [mitochondrion]. itaconate-CoA ligase (ADP-forming) (reversible) (EC 6.2.1.5), encoded by LSC2 [YGR244C] and LSC1 [YOR142W]. PMID 9874242. KEGG R02404; MetaNetX MNXR100884.
- cis-aconitate => trans-aconitate in the mitochondrion. spontaneous cis-aconitate(3-) to trans-aconitate, no gene assigned. PMID 11329290. KEGG R02244; MetaNetX MNXR95382.
- trans-aconitate => cis-aconitate in the mitochondrion. spontaneous cis-aconitate(3-) to trans-aconitate (reversible), no gene assigned. PMID 11329290. KEGG R02244; MetaNetX MNXR95382.
- cis-aconitate => trans-aconitate in the cytoplasm. spontaneous cis-aconitate(3-) to trans-aconitate, no gene assigned. PMID 11329290. KEGG R02244; MetaNetX MNXR95382.
- trans-aconitate => cis-aconitate in the cytoplasm. spontaneous cis-aconitate(3-) to trans-aconitate (reversible), no gene assigned. PMID 11329290. KEGG R02244; MetaNetX MNXR95382.
- 0.017027 prot_P32643 + S-adenosyl-L-methionine + trans-aconitate => (2E)-3-(methoxycarbonyl)pent-2-enedioic acid + S-adenosyl-L-homocysteine in the cytoplasm. trans-aconitate 3-methyltransferase (EC 2.1.1.145), encoded by TMT1 [YER175C]. PMID 15147181. KEGG R05763; MetaNetX MNXR95383.
- 257.277 prot_P40011 + 4-hydroxy-4-methyl-2-oxoglutarate => 2 pyruvate in the cytoplasm. 4-hydroxy-4-methyl-2-oxoglutarate pyruvate-lyase (pyruvate-forming) (EC 4.1.3.17, 4.1.1.3), encoded by YER010C. KEGG R00008; MetaNetX MNXR106336. added after new annotation (PR #142)
- 20.4458 prot_P40011 + 2 pyruvate => 4-hydroxy-4-methyl-2-oxoglutarate in the cytoplasm. 4-hydroxy-4-methyl-2-oxoglutarate pyruvate-lyase (pyruvate-forming) (reversible) (EC 4.1.3.17, 4.1.1.3), encoded by YER010C. KEGG R00008; MetaNetX MNXR106336. added after new annotation (PR #142)

Subsystem: C5-branched dibasic acid metabolism